# Metabolic pathways - Bacillus velezensis UCMB5033 (part 4 of 8)
KEGG pathway bama01100
Organism: Bacillus velezensis UCMB5033 (Prokaryotes > Bacteria > Bacilli > Bacillus)
Genes are placed on KEGG's reference pathway by orthology. The organism may not use every step.

Fatty acid biosynthesis, initiation (module M00082, complete in this genome):
Step 2: Malonyl-CoA <=> Malonyl-[acyl-carrier protein]. Malonyl-CoA + Acyl-carrier protein <=> CoA + Malonyl-[acyl-carrier protein] (R01626, EC 2.3.1.39). Catalysed by [acyl-carrier-protein] S-malonyltransferase: fabD (RBAU_1549), bmyD (RBAU_1794).
Step 3: From the substrate of step 1: Acetyl-CoA <=> Acetyl-[acyl-carrier protein]. Reaction R01624. No gene is listed for this step.
Step 4: Acetyl-[acyl-carrier protein] + Malonyl-[acyl-carrier protein] <=> Acetoacetyl-[acp]. Reaction R04355 (RBAU_0560, fabF), as in step 1 of module M00083.
* Alternative to steps 3-4: Acetyl-CoA + Malonyl-[acyl-carrier protein] <=> Acetoacetyl-[acp]. Acetyl-CoA + Malonyl-[acyl-carrier protein] <=> Acetoacetyl-[acp] + CoA + CO2 (R10707, EC 2.3.1.180). Catalysed by 3-oxoacyl-[acyl-carrier-protein] synthase III: fabHB (RBAU_1002), fabHA (RBAU_1093).

dTDP-L-Rha biosynthesis, Glc-1P => dTDP-L-Rha (module M00793, complete in this genome):
Step 1: D-Glucose 1-phosphate <=> dTDP-glucose. dTTP + D-Glucose 1-phosphate <=> Diphosphate + dTDP-glucose (R02328, EC 2.7.7.24). Catalysed by glucose-1-phosphate thymidylyltransferase: spsI (RBAU_3643).
Step 2: dTDP-glucose <=> dTDP-4-oxo-6-deoxy-D-glucose. dTDP-glucose <=> dTDP-4-oxo-6-deoxy-D-glucose + H2O (R06513, EC 4.2.1.46). Catalysed by dTDP-glucose 4,6-dehydratase: spsJ (RBAU_3642).
Step 3: dTDP-4-oxo-6-deoxy-D-glucose <=> dTDP-4-dehydro-beta-L-rhamnose (R06514, EC 5.1.3.13). Catalysed by dTDP-4-dehydrorhamnose 3,5-epimerase: spsL (RBAU_3640).
Step 4: dTDP-4-dehydro-beta-L-rhamnose <=> dTDP-L-rhamnose. dTDP-L-rhamnose + NADP+ <=> dTDP-4-dehydro-beta-L-rhamnose + NADPH + H+ (R02777, EC 1.1.1.133). Catalysed by dTDP-4-dehydrorhamnose reductase: spsK (RBAU_3641).

Proline metabolism (module M00972, complete in this genome):
Step 1: L-Ornithine <=> L-Glutamate 5-semialdehyde. L-Ornithine + 2-Oxoglutarate <=> L-Glutamate 5-semialdehyde + L-Glutamate (R00667, EC 2.6.1.13). Catalysed by ornithine--oxo-acid transaminase: rocD (RBAU_3850).
Step 2: L-Glutamate 5-semialdehyde <=> (S)-1-Pyrroline-5-carboxylate. L-Glutamate 5-semialdehyde <=> (S)-1-Pyrroline-5-carboxylate + H2O (R03314). Non-enzymatic.
Step 3: (S)-1-Pyrroline-5-carboxylate <=> L-Proline. L-Proline + NAD+ <=> (S)-1-Pyrroline-5-carboxylate + NADH + H+ (R01248, EC 1.5.1.2). Catalysed by pyrroline-5-carboxylate reductase: proH (RBAU_1836), proI (RBAU_2330). Alternatively: L-Proline + NADP+ <=> (S)-1-Pyrroline-5-carboxylate + NADPH + H+ (R01251, EC 1.5.1.2). Catalysed by pyrroline-5-carboxylate reductase: proH, proI.
Step 4: L-Proline <=> (S)-1-Pyrroline-5-carboxylate. L-Proline + Quinone <=> (S)-1-Pyrroline-5-carboxylate + Hydroquinone (R01253, EC 1.5.5.2). Catalysed by proline dehydrogenase: putB (RBAU_0318), putM (RBAU_3128).

Thiamine salvage pathway, HMP/HET => TMP (module M00899, complete in this genome):
Step 1: 5-(2-Hydroxyethyl)-4-methylthiazole <=> 4-Methyl-5-(2-phosphooxyethyl)thiazole. ATP + 5-(2-Hydroxyethyl)-4-methylthiazole <=> ADP + 4-Methyl-5-(2-phosphooxyethyl)thiazole (R04448, EC 2.7.1.50). Catalysed by hydroxyethylthiazole kinase: thiM (RBAU_3688).
Step 2: New starting compound: 4-Amino-5-hydroxymethyl-2-methylpyrimidine <=> 4-Amino-2-methyl-5-(phosphooxymethyl)pyrimidine. ATP + 4-Amino-5-hydroxymethyl-2-methylpyrimidine <=> ADP + 4-Amino-2-methyl-5-(phosphooxymethyl)pyrimidine (R03471, EC 2.7.1.49). Catalysed by hydroxymethylpyrimidine/phosphomethylpyrimidine kinase: thiD.
Step 3: 4-Amino-2-methyl-5-(phosphooxymethyl)pyrimidine <=> 4-Amino-5-hydroxymethyl-2-methylpyrimidine diphosphate. Reaction R04509 (thiD), as in step 7 of module M00895.
Step 4: 4-Amino-5-hydroxymethyl-2-methylpyrimidine diphosphate + 4-Methyl-5-(2-phosphooxyethyl)thiazole <=> Thiamin monophosphate. 4-Amino-5-hydroxymethyl-2-methylpyrimidine diphosphate + 4-Methyl-5-(2-phosphooxyethyl)thiazole <=> Diphosphate + Thiamin monophosphate (R03223, EC 2.5.1.3). Catalysed by thiamine-phosphate pyrophosphorylase: thiE.

Serine biosynthesis, glycerate-3P => serine (module M00020, complete in this genome):
Step 1: 3-Phospho-D-glycerate <=> 3-Phosphonooxypyruvate. 3-Phospho-D-glycerate + NAD+ <=> 3-Phosphonooxypyruvate + NADH + H+ (R01513, EC 1.1.1.95). Catalysed by D-3-phosphoglycerate dehydrogenase / 2-oxoglutarate reductase: yoaD (RBAU_1843), serA (RBAU_2261).
Step 2: 3-Phosphonooxypyruvate <=> O-Phospho-L-serine. O-Phospho-L-serine + 2-Oxoglutarate <=> 3-Phosphonooxypyruvate + L-Glutamate (R04173, EC 2.6.1.52). Catalysed by phosphoserine aminotransferase: serC (RBAU_0988).
Step 3: O-Phospho-L-serine <=> L-Serine. O-Phospho-L-serine + H2O <=> L-Serine + Orthophosphate (R00582, EC 3.1.3.3). Catalysed by phosphoserine phosphatase: ysaA (RBAU_2735).

C10-C20 isoprenoid biosynthesis, bacteria (module M00364, complete in this genome):
Step 1: Dimethylallyl diphosphate + Isopentenyl diphosphate <=> Geranyl diphosphate. Dimethylallyl diphosphate + Isopentenyl diphosphate <=> Diphosphate + Geranyl diphosphate (R01658, EC 2.5.1.1). Catalysed by geranylgeranyl diphosphate synthase, type II: ispA (RBAU_2397).
Step 2: Geranyl diphosphate + Isopentenyl diphosphate <=> trans,trans-Farnesyl diphosphate. Geranyl diphosphate + Isopentenyl diphosphate <=> Diphosphate + trans,trans-Farnesyl diphosphate (R02003, EC 2.5.1.10). Catalysed by geranylgeranyl diphosphate synthase, type II: ispA.
Step 3: trans,trans-Farnesyl diphosphate + Isopentenyl diphosphate <=> Geranylgeranyl diphosphate. trans,trans-Farnesyl diphosphate + Isopentenyl diphosphate <=> Diphosphate + Geranylgeranyl diphosphate (R02061, EC 2.5.1.29). Catalysed by geranylgeranyl diphosphate synthase, type II: ispA.

Proline biosynthesis, glutamate => proline (module M00015, complete in this genome):
Step 1: L-Glutamate <=> L-Glutamyl 5-phosphate. ATP + L-Glutamate <=> ADP + L-Glutamyl 5-phosphate (R00239, EC 2.7.2.11). Catalysed by glutamate 5-kinase: proB (RBAU_1271), proJ (RBAU_1835).
Step 2: L-Glutamyl 5-phosphate <=> L-Glutamate 5-semialdehyde. L-Glutamate 5-semialdehyde + Orthophosphate + NADP+ <=> L-Glutamyl 5-phosphate + NADPH + H+ (R03313, EC 1.2.1.41). Catalysed by glutamate-5-semialdehyde dehydrogenase: proA (RBAU_1272).
Step 3: L-Glutamate 5-semialdehyde <=> (S)-1-Pyrroline-5-carboxylate. L-Glutamate 5-semialdehyde <=> (S)-1-Pyrroline-5-carboxylate + H2O (R03314). Non-enzymatic.
Step 4: (S)-1-Pyrroline-5-carboxylate <=> L-Proline. Reaction R01251 (proH, proI), as in step 3 of module M00972.

UDP-Glc biosynthesis, Glc => UDP-Glc (module M00549, complete in this genome):
Step 1: alpha-D-Glucose <=> alpha-D-Glucose 6-phosphate. Reaction R01786 (glcK), as in step 1 of module M00001.
Step 2: alpha-D-Glucose 6-phosphate <=> D-Glucose 1-phosphate. D-Glucose 1-phosphate <=> alpha-D-Glucose 6-phosphate (R00959, EC 5.4.2.2). Catalysed by phosphoglucomutase: pgcA (RBAU_0920).
Step 3: D-Glucose 1-phosphate <=> UDP-glucose. UTP + D-Glucose 1-phosphate <=> Diphosphate + UDP-glucose (R00289, EC 2.7.7.9). Catalysed by UTP--glucose-1-phosphate uridylyltransferase: yngB (RBAU_1806), gtaB (RBAU_3421).

Assimilatory nitrate reduction, nitrate => ammonia (module M00531, complete in this genome):
Step 1: Nitrate <=> Nitrite. Nitrite + Acceptor + H2O <=> Nitrate + Reduced acceptor (R00798, EC 1.7.99.-). Catalysed by nitrate reductase / nitrite oxidoreductase, alpha subunit: narG (RBAU_3579); nitrate reductase / nitrite oxidoreductase, beta subunit: narH (RBAU_3578); assimilatory nitrate reductase catalytic subunit: nasC (RBAU_0326); nitrate reductase gamma subunit: narI (RBAU_3576).
Step 2: Nitrite <=> Ammonia. Ammonia + 3 NAD+ + 2 H2O <=> Nitrite + 3 NADH + 3 H+ (R00787, EC 1.7.1.4). Catalysed by nitrite reductase [NAD(P)H] small subunit: nasE (RBAU_0324); nitrite reductase [NAD(P)H] large subunit: nasD (RBAU_0325), nasB (RBAU_0327). Alternatively: Ammonia + 3 NADP+ + 2 H2O <=> Nitrite + 3 NADPH + 3 H+ (R00789, EC 1.7.1.4). Catalysed by nitrite reductase [NAD(P)H] small subunit: nasE; nitrite reductase [NAD(P)H] large subunit: nasD, nasB.

Phosphatidylethanolamine (PE) biosynthesis, PA => PS => PE (module M00093, complete in this genome):
Step 1: Phosphatidate <=> CDP-diacylglycerol. CTP + Phosphatidate <=> Diphosphate + CDP-diacylglycerol (R01799, EC 2.7.7.41). Catalysed by phosphatidate cytidylyltransferase: cdsA (RBAU_1615).
Step 2: CDP-diacylglycerol <=> Phosphatidylserine. CDP-diacylglycerol + L-Serine <=> CMP + Phosphatidylserine (R01800, EC 2.7.8.8). Catalysed by CDP-diacylglycerol---serine O-phosphatidyltransferase: pssA (RBAU_0242).
Step 3: Phosphatidylserine <=> Phosphatidylethanolamine. Phosphatidylserine <=> Phosphatidylethanolamine + CO2 (R02055, EC 4.1.1.65). Catalysed by phosphatidylserine decarboxylase: psd (RBAU_0244).

Arginine biosynthesis, ornithine => arginine (module M00844, complete in this genome):
Step 1: Carbamoyl phosphate + L-Ornithine <=> L-Citrulline. Carbamoyl phosphate + L-Ornithine <=> Orthophosphate + L-Citrulline (R01398, EC 2.1.3.3). Catalysed by ornithine carbamoyltransferase: argF (RBAU_1085).
Step 2: L-Citrulline + L-Aspartate <=> N-(L-Arginino)succinate. ATP + L-Citrulline + L-Aspartate <=> AMP + Diphosphate + N-(L-Arginino)succinate (R01954, EC 6.3.4.5). Catalysed by argininosuccinate synthase: argG (RBAU_2777).
Step 3: N-(L-Arginino)succinate <=> L-Arginine + Fumarate. N-(L-Arginino)succinate <=> Fumarate + L-Arginine (R01086, EC 4.3.2.1). Catalysed by argininosuccinate lyase: argH (RBAU_2776).

Lipoic acid biosynthesis, animals and bacteria, octanoyl-ACP => dihydrolipoyl-H => dihydrolipoyl-E2 (module M00883, complete in this genome):
Step 1: Octanoyl-[acp] <=> [Glycine cleavage system H]-N6-octanoyl-L-lysine. Octanoyl-[acp] + Glycine cleavage system H <=> [Glycine cleavage system H]-N6-octanoyl-L-lysine + Acyl-carrier protein (R12428, EC 2.3.1.181). Catalysed by lipoyl(octanoyl) transferase: lipM (RBAU_2421).
Step 2: [Glycine cleavage system H]-N6-octanoyl-L-lysine <=> Dihydrolipoylprotein. [Glycine cleavage system H]-N6-octanoyl-L-lysine + [Fe-S] cluster scaffold protein carrying a [4Fe-4S]2+ cluster + 2 S-Adenosyl-L-methionine + 2 Reduced [2Fe-2S] ferredoxin + 8 H+ <=> Dihydrolipoylprotein + [Fe-S] cluster scaffold protein + 2 Hydrogen sulfide + 4 Fe2+ + 2 L-Methionine + 2 5'-Deoxyadenosine + 2 Oxidized [2Fe-2S] ferredoxin (R12424, EC 2.8.1.8). Catalysed by lipoyl synthase: lipA (RBAU_3073).
Step 3: Dihydrolipoylprotein <=> Enzyme N6-(dihydrolipoyl)lysine. Dihydrolipoylprotein + Lipoyl-carrier protein E2 <=> Glycine cleavage system H + Enzyme N6-(dihydrolipoyl)lysine (R12432, EC 2.3.1.204). Catalysed by lipoyl-[GcvH]:protein N-lipoyltransferase: lipL (RBAU_3620).

Cysteine biosynthesis, serine => cysteine (module M00021, complete in this genome):
Step 1: L-Serine <=> O-Acetyl-L-serine. L-Serine + Acetyl-CoA <=> O-Acetyl-L-serine + CoA (R00586, EC 2.3.1.30). Catalysed by serine O-acetyltransferase: cysE (RBAU_0101).
Step 2: O-Acetyl-L-serine + Hydrogen sulfide <=> L-Cysteine. O-Acetyl-L-serine + Hydrogen sulfide <=> L-Cysteine + Acetate (R00897, EC 2.5.1.47). Catalysed by cysteine synthase: cysK (RBAU_0078), ytkP (RBAU_2845).

Phosphate acetyltransferase-acetate kinase pathway, acetyl-CoA => acetate (module M00579, complete in this genome):
Step 1: Acetyl-CoA <=> Acetyl phosphate. Acetyl-CoA + Orthophosphate <=> CoA + Acetyl phosphate (R00230, EC 2.3.1.8). Catalysed by phosphate acetyltransferase: pta (RBAU_3623).
Step 2: Acetyl phosphate <=> Acetate. ATP + Acetate <=> ADP + Acetyl phosphate (R00315, EC 2.7.2.1). Catalysed by acetate kinase: ackA (RBAU_2779).

beta-Oxidation (module M00087, partly present):
Step 1: Palmitoyl-CoA <=> trans-Hexadec-2-enoyl-CoA. Reaction R01279. No gene is listed for this step.
Step 2: trans-Hexadec-2-enoyl-CoA <=> (S)-3-Hydroxyhexadecanoyl-CoA. (S)-3-Hydroxyhexadecanoyl-CoA <=> trans-Hexadec-2-enoyl-CoA + H2O (R04738, EC 4.2.1.17). Catalysed by enoyl-CoA hydratase: fadB (RBAU_2697).
Step 3: (S)-3-Hydroxyhexadecanoyl-CoA <=> 3-Oxopalmitoyl-CoA. (S)-3-Hydroxyhexadecanoyl-CoA + NAD+ <=> 3-Oxopalmitoyl-CoA + NADH + H+ (R04737, EC 1.1.1.35). Catalysed by 3-hydroxyacyl-CoA dehydrogenase: fadN (RBAU_3126).
Step 4: 3-Oxopalmitoyl-CoA <=> Tetradecanoyl-CoA + Acetyl-CoA. Tetradecanoyl-CoA + Acetyl-CoA <=> CoA + 3-Oxopalmitoyl-CoA (R03991, EC 2.3.1.16). Catalysed by acetyl-CoA acyltransferase: fadA (RBAU_3125).
Step 5: Tetradecanoyl-CoA <=> trans-Tetradec-2-enoyl-CoA. Reaction R03990. No gene is listed for this step.
Step 6: trans-Tetradec-2-enoyl-CoA <=> (S)-3-Hydroxytetradecanoyl-CoA. (S)-3-Hydroxytetradecanoyl-CoA <=> trans-Tetradec-2-enoyl-CoA + H2O (R04740, EC 4.2.1.17). Catalysed by enoyl-CoA hydratase: fadB.
Step 7: (S)-3-Hydroxytetradecanoyl-CoA <=> 3-Oxotetradecanoyl-CoA. (S)-3-Hydroxytetradecanoyl-CoA + NAD+ <=> 3-Oxotetradecanoyl-CoA + NADH (R04739, EC 1.1.1.35). Catalysed by 3-hydroxyacyl-CoA dehydrogenase: fadN.
Step 8: 3-Oxotetradecanoyl-CoA <=> Lauroyl-CoA + Acetyl-CoA. Lauroyl-CoA + Acetyl-CoA <=> CoA + 3-Oxotetradecanoyl-CoA (R03858, EC 2.3.1.16). Catalysed by acetyl-CoA acyltransferase: fadA.
Step 9: Lauroyl-CoA <=> 2-trans-Dodecenoyl-CoA. Reaction R03857. No gene is listed for this step.
Step 10: 2-trans-Dodecenoyl-CoA <=> (S)-3-Hydroxydodecanoyl-CoA. (S)-3-Hydroxydodecanoyl-CoA <=> 2-trans-Dodecenoyl-CoA + H2O (R04170, EC 4.2.1.17). Catalysed by enoyl-CoA hydratase: fadB.
Step 11: (S)-3-Hydroxydodecanoyl-CoA <=> 3-Oxododecanoyl-CoA. (S)-3-Hydroxydodecanoyl-CoA + NAD+ <=> 3-Oxododecanoyl-CoA + NADH + H+ (R04741, EC 1.1.1.35). Catalysed by 3-hydroxyacyl-CoA dehydrogenase: fadN.
Step 12: 3-Oxododecanoyl-CoA <=> Decanoyl-CoA + Acetyl-CoA. Decanoyl-CoA + Acetyl-CoA <=> CoA + 3-Oxododecanoyl-CoA (R04742, EC 2.3.1.16). Catalysed by acetyl-CoA acyltransferase: fadA.
Step 13: Decanoyl-CoA <=> trans-Dec-2-enoyl-CoA. Reaction R04754. No gene is listed for this step.
Step 14: trans-Dec-2-enoyl-CoA <=> (S)-Hydroxydecanoyl-CoA. (S)-Hydroxydecanoyl-CoA <=> trans-Dec-2-enoyl-CoA + H2O (R04744, EC 4.2.1.17). Catalysed by enoyl-CoA hydratase: fadB.
Step 15: (S)-Hydroxydecanoyl-CoA <=> 3-Oxodecanoyl-CoA. (S)-Hydroxydecanoyl-CoA + NAD+ <=> 3-Oxodecanoyl-CoA + NADH + H+ (R04743, EC 1.1.1.35). Catalysed by 3-hydroxyacyl-CoA dehydrogenase: fadN.
Step 16: 3-Oxodecanoyl-CoA <=> Octanoyl-CoA + Acetyl-CoA. Octanoyl-CoA + Acetyl-CoA <=> CoA + 3-Oxodecanoyl-CoA (R03778, EC 2.3.1.16). Catalysed by acetyl-CoA acyltransferase: fadA.
Step 17: Octanoyl-CoA <=> trans-Oct-2-enoyl-CoA. Reaction R03777. No gene is listed for this step.
Step 18: trans-Oct-2-enoyl-CoA <=> (S)-3-Hydroxyoctanoyl-CoA. (S)-3-Hydroxyoctanoyl-CoA <=> trans-Oct-2-enoyl-CoA + H2O (R04746, EC 4.2.1.17). Catalysed by enoyl-CoA hydratase: fadB.
Step 19: (S)-3-Hydroxyoctanoyl-CoA <=> 3-Oxooctanoyl-CoA. (S)-3-Hydroxyoctanoyl-CoA + NAD+ <=> 3-Oxooctanoyl-CoA + NADH + H+ (R04745, EC 1.1.1.35). Catalysed by 3-hydroxyacyl-CoA dehydrogenase: fadN.
Step 20: 3-Oxooctanoyl-CoA <=> Hexanoyl-CoA + Acetyl-CoA. Hexanoyl-CoA + Acetyl-CoA <=> CoA + 3-Oxooctanoyl-CoA (R04747, EC 2.3.1.16). Catalysed by acetyl-CoA acyltransferase: fadA.
Step 21: Hexanoyl-CoA <=> trans-Hex-2-enoyl-CoA. Reaction R04751. No gene is listed for this step.
Step 22: trans-Hex-2-enoyl-CoA <=> (S)-Hydroxyhexanoyl-CoA. Reaction R04749. No gene is listed for this step.
Step 23: (S)-Hydroxyhexanoyl-CoA <=> 3-Oxohexanoyl-CoA. (S)-Hydroxyhexanoyl-CoA + NAD+ <=> 3-Oxohexanoyl-CoA + NADH + H+ (R04748, EC 1.1.1.35). Catalysed by 3-hydroxyacyl-CoA dehydrogenase: fadN.
Step 24: 3-Oxohexanoyl-CoA <=> Butanoyl-CoA + Acetyl-CoA. Acetyl-CoA + Butanoyl-CoA <=> CoA + 3-Oxohexanoyl-CoA (R01177, EC 2.3.1.16, 2.3.1.9). Catalysed by acetyl-CoA C-acetyltransferase: yhfS (RBAU_1015), mmgA (RBAU_2381); acetyl-CoA acyltransferase: fadA.
Step 25: Butanoyl-CoA <=> Crotonoyl-CoA. Reaction R01175. No gene is listed for this step.
Step 26: Crotonoyl-CoA <=> (S)-3-Hydroxybutanoyl-CoA. (S)-3-Hydroxybutanoyl-CoA <=> Crotonoyl-CoA + H2O (R03026, EC 4.2.1.150, 4.2.1.17). Catalysed by short-chain-enoyl-CoA hydratase: yngF (RBAU_1809); enoyl-CoA hydratase: fadB.
Step 27: (S)-3-Hydroxybutanoyl-CoA <=> Acetoacetyl-CoA. (S)-3-Hydroxybutanoyl-CoA + NAD+ <=> Acetoacetyl-CoA + NADH + H+ (R01975, EC 1.1.1.35). Catalysed by 3-hydroxyacyl-CoA dehydrogenase: fadN.
Step 28: Acetoacetyl-CoA <=> Acetyl-CoA. 2 Acetyl-CoA <=> CoA + Acetoacetyl-CoA (R00238, EC 2.3.1.16, 2.3.1.9). Catalysed by acetyl-CoA C-acetyltransferase: yhfS, mmgA; acetyl-CoA acyltransferase: fadA.

Heme biosynthesis, plants and bacteria, glutamate => heme (module M00121, partly present):
Step 1: L-Glutamate <=> L-Glutamyl-tRNA(Glu). tRNA(Glu) + L-Glutamate + ATP <=> L-Glutamyl-tRNA(Glu) + Diphosphate + AMP (R05578, EC 6.1.1.24). Catalysed by nondiscriminating glutamyl-tRNA synthetase: gltX (RBAU_0100).
Step 2: L-Glutamyl-tRNA(Glu) <=> (S)-4-Amino-5-oxopentanoate. Reaction R04109 (hemA), as in step 1 of module M00926.
Step 3: (S)-4-Amino-5-oxopentanoate <=> 5-Aminolevulinate. Reaction R02272 (gsaB, hemL), as in step 2 of module M00926.
Step 4: 5-Aminolevulinate <=> Porphobilinogen. Reaction R00036 (hemB, RBAU_3894), as in step 3 of module M00926.
Step 5: Porphobilinogen <=> Hydroxymethylbilane. Reaction R00084 (hemC), as in step 4 of module M00926.
Step 6: Hydroxymethylbilane <=> Uroporphyrinogen III. Reaction R03165 (yjjA, hemD, nasF), as in step 5 of module M00926.
Step 7: Uroporphyrinogen III <=> Coproporphyrinogen III. Reaction R03197 (hemE), as in step 6 of module M00926.
Step 8: Coproporphyrinogen III <=> Protoporphyrinogen IX. Coproporphyrinogen III + 2 S-Adenosyl-L-methionine <=> Protoporphyrinogen IX + 2 CO2 + 2 L-Methionine + 2 5'-Deoxyadenosine (R06895, EC 1.3.98.3). Catalysed by oxygen-independent coproporphyrinogen III oxidase: hemZ (RBAU_0967), hemN (RBAU_2514).
Step 9: Protoporphyrinogen IX <=> Protoporphyrin. Protoporphyrinogen IX + 3 Oxygen <=> Protoporphyrin + 3 Hydrogen peroxide (R03222, EC 1.3.3.4). Catalysed by protoporphyrinogen/coproporphyrinogen III oxidase: hemY.
Step 10: Protoporphyrin <=> Heme. Protoporphyrin + Fe2+ <=> Heme + 2 H+ (R00310, EC 4.98.1.1). Catalysed by protoporphyrin/coproporphyrin ferrochelatase: hemH.

Lysine biosynthesis, succinyl-DAP pathway, aspartate => lysine (module M00016, partly present):
Step 1: L-Aspartate <=> 4-Phospho-L-aspartate. Reaction R00480 (yclM, dapG, lysC), as in step 1 of module M00525.
Step 2: 4-Phospho-L-aspartate <=> L-Aspartate 4-semialdehyde. Reaction R02291 (asd), as in step 2 of module M00525.
Step 3: L-Aspartate 4-semialdehyde <=> (2S,4S)-4-Hydroxy-2,3,4,5-tetrahydrodipicolinate. Reaction R10147 (RBAU_0527, dapA), as in step 3 of module M00525.
Step 4: (2S,4S)-4-Hydroxy-2,3,4,5-tetrahydrodipicolinate <=> 2,3,4,5-Tetrahydrodipicolinate. Reaction R04198 (dapB), as in step 4 of module M00525. Alternatively: Reaction R04199 (dapB), as in step 4 of module M00525.
Step 5: 2,3,4,5-Tetrahydrodipicolinate <=> N-Succinyl-2-L-amino-6-oxoheptanedioate. Reaction R04365. No gene is listed for this step.
Step 6: N-Succinyl-2-L-amino-6-oxoheptanedioate <=> N-Succinyl-LL-2,6-diaminoheptanedioate. N-Succinyl-LL-2,6-diaminoheptanedioate + 2-Oxoglutarate <=> N-Succinyl-2-L-amino-6-oxoheptanedioate + L-Glutamate (R04475, EC 2.6.1.17). Catalysed by acetylornithine/N-succinyldiaminopimelate aminotransferase: argD.
Step 7: N-Succinyl-LL-2,6-diaminoheptanedioate <=> LL-2,6-Diaminoheptanedioate. N-Succinyl-LL-2,6-diaminoheptanedioate + H2O <=> Succinate + LL-2,6-Diaminoheptanedioate (R02734, EC 3.5.1.18). Catalysed by succinyl-diaminopimelate desuccinylase: ytjP (RBAU_2846).
Step 8: LL-2,6-Diaminoheptanedioate <=> meso-2,6-Diaminoheptanedioate. Reaction R02735 (dapF), as in step 8 of module M00525.
Step 9: meso-2,6-Diaminoheptanedioate <=> L-Lysine. Reaction R00451 (lysA), as in step 9 of module M00525.

Pimeloyl-ACP biosynthesis, BioC-BioH pathway, malonyl-ACP => pimeloyl-ACP (module M00572, partly present):
Step 1: Malonyl-[acyl-carrier protein] <=> Malonyl-[acp] methyl ester. Reaction R09543. No gene is listed for this step.
Step 2: Malonyl-[acp] methyl ester <=> 3-Ketoglutaryl-[acp] methyl ester. Malonyl-[acp] methyl ester + Malonyl-[acyl-carrier protein] <=> 3-Ketoglutaryl-[acp] methyl ester + CO2 + Acyl-carrier protein (R10115, EC 2.3.1.179). Catalysed by 3-oxoacyl-[acyl-carrier-protein] synthase II: RBAU_0560, fabF.
Step 3: 3-Ketoglutaryl-[acp] methyl ester <=> 3-Hydroxyglutaryl-[acp] methyl ester. 3-Ketoglutaryl-[acp] methyl ester + NADPH + H+ <=> 3-Hydroxyglutaryl-[acp] methyl ester + NADP+ (R10116, EC 1.1.1.100). Catalysed by 3-oxoacyl-[acyl-carrier protein] reductase: fabG, ymfI, RBAU_2341, ytkK.
Step 4: 3-Hydroxyglutaryl-[acp] methyl ester <=> Enoylglutaryl-[acp] methyl ester. 3-Hydroxyglutaryl-[acp] methyl ester <=> Enoylglutaryl-[acp] methyl ester + H2O (R10117, EC 4.2.1.59). Catalysed by 3-hydroxyacyl-[acyl-carrier-protein] dehydratase: fabZ.
Step 5: Enoylglutaryl-[acp] methyl ester <=> Glutaryl-[acp] methyl ester. Enoylglutaryl-[acp] methyl ester + NADPH + H+ <=> Glutaryl-[acp] methyl ester + NADP+ (R10118, EC 1.3.1.10). Catalysed by enoyl-[acyl-carrier protein] reductase I: fabI.
Step 6: Glutaryl-[acp] methyl ester <=> 3-Ketopimeloyl-[acp] methyl ester. Glutaryl-[acp] methyl ester + Malonyl-[acyl-carrier protein] <=> 3-Ketopimeloyl-[acp] methyl ester + CO2 + Acyl-carrier protein (R10119, EC 2.3.1.179). Catalysed by 3-oxoacyl-[acyl-carrier-protein] synthase II: RBAU_0560, fabF.
Step 7: 3-Ketopimeloyl-[acp] methyl ester <=> 3-Hydroxypimeloyl-[acp] methyl ester. 3-Ketopimeloyl-[acp] methyl ester + NADPH + H+ <=> 3-Hydroxypimeloyl-[acp] methyl ester + NADP+ (R10120, EC 1.1.1.100). Catalysed by 3-oxoacyl-[acyl-carrier protein] reductase: fabG, ymfI, RBAU_2341, ytkK.
Step 8: 3-Hydroxypimeloyl-[acp] methyl ester <=> Enoylpimeloyl-[acp] methyl ester. 3-Hydroxypimeloyl-[acp] methyl ester <=> Enoylpimeloyl-[acp] methyl ester + H2O (R10121, EC 4.2.1.59). Catalysed by 3-hydroxyacyl-[acyl-carrier-protein] dehydratase: fabZ.
Step 9: Enoylpimeloyl-[acp] methyl ester <=> Pimeloyl-[acyl-carrier protein] methyl ester. Enoylpimeloyl-[acp] methyl ester + NADPH + H+ <=> Pimeloyl-[acyl-carrier protein] methyl ester + NADP+ (R10122, EC 1.3.1.10). Catalysed by enoyl-[acyl-carrier protein] reductase I: fabI.
Step 10: Pimeloyl-[acyl-carrier protein] methyl ester <=> Pimeloyl-[acyl-carrier protein]. Reaction R09725. No gene is listed for this step.

De novo pyrimidine biosynthesis, glutamine (+ PRPP) => UMP (module M00051, partly present):
Step 1: L-Glutamine <=> Carbamoyl phosphate. 2 ATP + L-Glutamine + HCO3- + H2O <=> 2 ADP + Orthophosphate + L-Glutamate + Carbamoyl phosphate (R00575, EC 6.3.5.5). Catalysed by carbamoyl-phosphate synthase large subunit: carB (RBAU_1084), pyrAB (RBAU_1511); carbamoyl-phosphate synthase small subunit: carA (RBAU_1083), pyrAA (RBAU_1510).
Step 2: Carbamoyl phosphate <=> N-Carbamoyl-L-aspartate. Carbamoyl phosphate + L-Aspartate <=> Orthophosphate + N-Carbamoyl-L-aspartate (R01397, EC 2.1.3.2). Catalysed by aspartate carbamoyltransferase catalytic subunit: pyrB (RBAU_1508).
Step 3: N-Carbamoyl-L-aspartate <=> (S)-Dihydroorotate. (S)-Dihydroorotate + H2O <=> N-Carbamoyl-L-aspartate (R01993, EC 3.5.2.3). Catalysed by dihydroorotase: pyrC (RBAU_1509).
Step 4: (S)-Dihydroorotate <=> Orotate. (S)-Dihydroorotate + NAD+ <=> Orotate + H+ + NADH (R01869, EC 1.3.1.14). Catalysed by dihydroorotate dehydrogenase electron transfer subunit: pyrK (RBAU_1512); dihydroorotate dehydrogenase (NAD+) catalytic subunit: pyrD (RBAU_1513).
Step 5: Orotate + 5-Phospho-alpha-D-ribose 1-diphosphate <=> Orotidine 5'-phosphate. Orotidine 5'-phosphate + Diphosphate <=> Orotate + 5-Phospho-alpha-D-ribose 1-diphosphate (R01870, EC 2.4.2.10). Catalysed by orotate phosphoribosyltransferase: pyrE (RBAU_1515).
Step 6: Orotidine 5'-phosphate <=> UMP. Orotidine 5'-phosphate <=> UMP + CO2 (R00965, EC 4.1.1.23). Catalysed by orotidine-5'-phosphate decarboxylase: pyrF (RBAU_1514).

Leucine degradation, leucine => acetoacetate + acetyl-CoA (module M00036, partly present):
Step 1: L-Leucine <=> 4-Methyl-2-oxopentanoate. L-Leucine + 2-Oxoglutarate <=> 4-Methyl-2-oxopentanoate + L-Glutamate (R01090, EC 2.6.1.42). Catalysed by branched-chain amino acid aminotransferase: ilvE, ilvK.
Step 2: 4-Methyl-2-oxopentanoate + Enzyme N6-(lipoyl)lysine => [Dihydrolipoyllysine-residue (2-methylpropanoyl)transferase] S-(3-methylbutanoyl)dihydrolipoyllysine. 4-Methyl-2-oxopentanoate + Thiamin diphosphate <=> 3-Methyl-1-hydroxybutyl-ThPP + CO2 (R07601, EC 1.2.4.4). Catalysed by 2-oxoisovalerate dehydrogenase E1 component subunit alpha: bkdAA (RBAU_2369); 2-oxoisovalerate dehydrogenase E1 component subunit beta: bkdAB (RBAU_2368). Then: 3-Methyl-1-hydroxybutyl-ThPP + Enzyme N6-(lipoyl)lysine <=> [Dihydrolipoyllysine-residue (2-methylpropanoyl)transferase] S-(3-methylbutanoyl)dihydrolipoyllysine + Thiamin diphosphate (R07602, EC 1.2.4.4). Catalysed by 2-oxoisovalerate dehydrogenase E1 component subunit alpha: bkdAA; 2-oxoisovalerate dehydrogenase E1 component subunit beta: bkdAB.
Step 3: [Dihydrolipoyllysine-residue (2-methylpropanoyl)transferase] S-(3-methylbutanoyl)dihydrolipoyllysine <=> 3-Methylbutanoyl-CoA + Enzyme N6-(dihydrolipoyl)lysine. 3-Methylbutanoyl-CoA + Enzyme N6-(dihydrolipoyl)lysine <=> CoA + [Dihydrolipoyllysine-residue (2-methylpropanoyl)transferase] S-(3-methylbutanoyl)dihydrolipoyllysine (R04097, EC 2.3.1.168). Catalysed by 2-oxoisovalerate dehydrogenase E2 component (dihydrolipoyl transacylase): bkdB (RBAU_2367).
Step 4: Enzyme N6-(dihydrolipoyl)lysine <=> Enzyme N6-(lipoyl)lysine. Reaction R07618 (acoL, pdhD, lpdV), as in step 6 of module M00009.
Step 5: From the product of step 3: 3-Methylbutanoyl-CoA <=> 3-Methylcrotonyl-CoA. Reaction R04095. No gene is listed for this step.
Step 6: 3-Methylcrotonyl-CoA <=> 3-Methylglutaconyl-CoA. Reaction R04138. No gene is listed for this step.
Step 7: 3-Methylglutaconyl-CoA <=> (S)-3-Hydroxy-3-methylglutaryl-CoA. Reaction R02085. No gene is listed for this step.
Step 8: (S)-3-Hydroxy-3-methylglutaryl-CoA <=> Acetoacetate. (S)-3-Hydroxy-3-methylglutaryl-CoA <=> Acetyl-CoA + Acetoacetate (R01360, EC 4.1.3.4). Catalysed by hydroxymethylglutaryl-CoA lyase: yngG (RBAU_1810).

Glucuronate degradation, glucuronate => pyruvate + glyceraldehyde-3P (module M00061, partly present):
Step 1: D-Glucuronate <=> D-Fructuronate (R01482, EC 5.3.1.12). Catalysed by glucuronate isomerase: uxaC.
Step 2: D-Fructuronate <=> D-Mannonate. Reaction R02454. No gene is listed for this step.
Step 3: D-Mannonate <=> 2-Dehydro-3-deoxy-D-gluconate. D-Mannonate <=> 2-Dehydro-3-deoxy-D-gluconate + H2O (R05606, EC 4.2.1.8). Catalysed by mannonate dehydratase: uxuA (RBAU_1775).
Step 4: 2-Dehydro-3-deoxy-D-gluconate <=> 2-Dehydro-3-deoxy-6-phospho-D-gluconate. Reaction R01541 (RBAU_1772), as in step 4 of module M00631.
Step 5: 2-Dehydro-3-deoxy-6-phospho-D-gluconate <=> Pyruvate + D-Glyceraldehyde 3-phosphate. Reaction R05605 (kdgA), as in step 5 of module M00631.

Ketone body biosynthesis, acetyl-CoA => acetoacetate/3-hydroxybutyrate/acetone (module M00088, partly present):
Step 1: Acetyl-CoA <=> Acetoacetyl-CoA. Reaction R00238 (yhfS, mmgA, fadA), as in step 28 of module M00087.
Step 2: Acetoacetyl-CoA + Acetyl-CoA <=> (S)-3-Hydroxy-3-methylglutaryl-CoA. Reaction R01978. No gene is listed for this step.
Step 3: (S)-3-Hydroxy-3-methylglutaryl-CoA <=> Acetoacetate + Acetyl-CoA. Reaction R01360 (yngG), as in step 8 of module M00036.
Step 4: Acetoacetate <=> (R)-3-Hydroxybutanoate. (R)-3-Hydroxybutanoate + NAD+ <=> Acetoacetate + NADH + H+ (R01361, EC 1.1.1.30). Catalysed by 3-hydroxybutyrate dehydrogenase: yxjF (RBAU_1795), yxjF (RBAU_3906).
Step 5: From the product of step 3: Acetoacetate <=> Acetone. Acetoacetate <=> Acetone + CO2 (R01366, EC 4.1.1.4). Catalysed by acetoacetate decarboxylase: adc (RBAU_3134).

Adenine ribonucleotide degradation, AMP => Urate (module M00958, partly present):
Step 1: AMP <=> IMP. Reaction R00181. No gene is listed for this step.
Step 2: IMP <=> Inosine. IMP + H2O <=> Inosine + Orthophosphate (R01126, EC 3.1.3.5). Catalysed by 5'-nucleotidase: yhcR (RBAU_0908); 2',3'-cyclic-nucleotide 2'-phosphodiesterase / 3'-nucleotidase / 5'-nucleotidase: yfkN (RBAU_0779).
Step 3: From the substrate of step 1: AMP <=> Adenosine. AMP + H2O <=> Adenosine + Orthophosphate (R00183, EC 3.1.3.5). Catalysed by 5'-nucleotidase: yhcR; 2',3'-cyclic-nucleotide 2'-phosphodiesterase / 3'-nucleotidase / 5'-nucleotidase: yfkN.
Step 4: Adenosine <=> Inosine. Adenosine + H2O <=> Inosine + Ammonia (R01560, EC 3.5.4.4). Catalysed by purine-nucleoside/S-methyl-5'-thioadenosine phosphorylase / adenosine deaminase: ylmD.
Step 5: Inosine <=> Hypoxanthine. Inosine + Orthophosphate <=> Hypoxanthine + alpha-D-Ribose 1-phosphate (R01863, EC 2.4.2.1). Catalysed by purine-nucleoside phosphorylase: pupG (RBAU_2299); purine-nucleoside phosphorylase: deoD (RBAU_1912); purine-nucleoside/S-methyl-5'-thioadenosine phosphorylase / adenosine deaminase: ylmD.
Step 6: Hypoxanthine <=> Xanthine. Reaction R01768 or R01769. No gene is listed for this step.
Step 7: Xanthine <=> Urate. Reaction R02103 or R02107. No gene is listed for this step.

Phenylalanine biosynthesis, chorismate => phenylpyruvate => phenylalanine (module M00024, partly present):
Step 1: Chorismate <=> Prephenate (R01715, EC 5.4.99.5). Catalysed by chorismate mutase: aroH (RBAU_2224); chorismate mutase: yszB (RBAU_2634); 3-deoxy-7-phosphoheptulonate synthase / chorismate mutase: aroA.
Step 2: Prephenate <=> Phenylpyruvate. Prephenate <=> Phenylpyruvate + H2O + CO2 (R01373, EC 4.2.1.51). Catalysed by prephenate dehydratase: pheA (RBAU_2633).
